L-isoleucine biosynthesis II in Streptococcus sp. C150
Subsystem of Generated by homology with MetaCyc database (JunGeng/Microbiota-D3), a genome-scale metabolic model of Streptococcus sp. C150. It holds 4 reactions and 5 genes.

1. 2,3-dihydroxy-3-methylvalerate hydro-lyase;(R)-2,3-dihydroxy-3-methylpentanoate dehydratase;dihydroxy-acid dehydratase, EC 4.2.1.9
   (R)-2,3-dihydroxy-3-methylpentanoate → (S)-3-methyl-2-oxopentanoate + H2O  (system)
   Genes: WP_002887460.1 or WP_008535381.1
   Rhea 27695; KEGG R05070

2. (S)-2-aceto-2-hydroxybutanoate synthase;acetohydroxybutanoate synthase;pyruvate:2-oxobutanoate acetaldehydetransferase (decarboxylating), EC 2.2.1.6
   2-oxobutanoate + H+ + pyruvate → (S)-2-aceto-2-hydroxybutanoate + CO2  (system)
   Genes: WP_008536093.1 or WP_008536094.1
   Rhea 27655; KEGG R08648

3. (R)-2-methylmalate hydro-lyase (2-methylmaleate-forming), EC 4.2.1.35
   (R)-citramalate ⇌ citraconate + H2O  (system)
   Genes: WP_008534438.1
   Rhea 22332; KEGG R03896

4. beta-methyl-D-malate hydro-lyase (2-methylmaleate-forming)
   citraconate + H2O → (2R,3S)-3-methylmalate  (system)
   Genes: WP_008534438.1
   Rhea 42425; KEGG R03898

Genes: WP_002887460.1, WP_008535381.1, WP_008536093.1, WP_008536094.1, WP_008534438.1